Cardiolipin Biosynthesis CL(a-13:0/18:2(9Z,11Z)/i-14:0/i-18:0) (SMP0043477, PW044381)

Organism: Homo sapiens
Category: Disease

Description:
Cardiolipin (CL) is an important component of the inner mitochondrial membrane where it constitutes about 20% of the total lipid composition. It is essential for the optimal function of numerous enzymes that are involved in mitochondrial energy metabolism. (Wikipedia) Cardiolipin biosynthesis occurs mainly in the mitochondria, but there also exists an alternative synthesis route for CDP-diacylglycerol that takes place in the endoplasmic reticulum. This second route may supplement this pathway. All membrane-localized enzymes are coloured dark green in the image. First, dihydroxyacetone phosphate (or glycerone phosphate) from glycolysis is used by the cytosolic enzyme glycerol-3-phosphate dehydrogenase [NAD(+)] to synthesize sn-glycerol 3-phosphate. Second, the mitochondrial outer membrane enzyme glycerol-3-phosphate acyltransferase esterifies an acyl-group to the sn-1 position of sn-glycerol 3-phosphate to form 1-acyl-sn-glycerol 3-phosphate (lysophosphatidic acid or LPA). Third, the enzyme 1-acyl-sn-glycerol-3-phosphate acyltransferase converts LPA into phosphatidic acid (PA or 1,2-diacyl-sn-glycerol 3-phosphate) by esterifying an acyl-group to the sn-2 position of the glycerol backbone. PA is then transferred to the inner mitochondrial membrane to continue cardiolipin synthesis. Fourth, magnesium-dependent phosphatidate cytidylyltransferase catalyzes the conversion of PA into CDP-diacylglycerol. Fifth, CDP-diacylglycerol--glycerol-3-phosphate 3-phosphatidyltransferase synthesizes phosphatidylglycerophosphate (PGP). Sixth, phosphatidylglycerophosphatase and protein-tyrosine phosphatase dephosphorylates PGP to form phosphatidylglycerol (PG). Last, cardiolipin synthase catalyzes the synthesis of cardiolipin by transferring a phosphatidyl group from a second CDP-diacylglycerol to PG. It requires a divalent metal cation cofactor. Newly synthesized cardiolipins undergo remodeling, a process carried out by the enzyme tafazzin. A mutated tafazzin gene disrupts this post-synthetic remodeling and causes Barth syndrome (BTHS), an X-linked human disease (PMID: 16973164). BTHS patients seem to lack acyl specificity and consequently, many potential cardiolipin species can exist (PMID: 16226238).

Reactions and transport:
1. NADH + Dihydroxyacetone phosphate + Hydrogen Ion => NAD + Glycerol 3-phosphate; catalysed by Glycerol-3-phosphate dehydrogenase [NAD(+)], cytoplasmic (GPD1)
2. Anteisotridecanoyl-CoA + Glycerol 3-phosphate => Coenzyme A + LPA(a-13:0/0:0); catalysed by Glycerol-3-phosphate acyltransferase 1, mitochondrial (GPAM)
3. LPA(a-13:0/0:0) + (9Z,11Z)-Octadecadienoyl-CoA => Coenzyme A + PA(a-13:0/18:2(9Z,11Z)); catalysed by 1-acyl-sn-glycerol-3-phosphate acyltransferase epsilon (AGPAT5)
4. Cytidine triphosphate + PA(a-13:0/18:2(9Z,11Z)) => CDP-DG(a-13:0/18:2(9Z,11Z)) + Pyrophosphate; catalysed by Phosphatidate cytidylyltransferase 2 (CDS2); EC 2.7.7.41
5. CDP-DG(a-13:0/18:2(9Z,11Z)) + Glycerol 3-phosphate => Cytidine monophosphate + PGP(a-13:0/18:2(9Z,11Z)); catalysed by CDP-diacylglycerol--glycerol-3-phosphate 3-phosphatidyltransferase, mitochondrial (PGS1); EC 2.7.8.5
6. Water + PGP(a-13:0/18:2(9Z,11Z)) => PG(a-13:0/18:2(9Z,11Z)) + Phosphate; catalysed by Phosphatidylglycerophosphatase and protein-tyrosine phosphatase 1 (PTPMT1)
7. PG(a-13:0/18:2(9Z,11Z)) + CDP-DG(i-14:0/i-18:0) => Cytidine monophosphate + CL(a-13:0/18:2(9Z,11Z)/i-14:0/i-18:0); catalysed by Cardiolipin synthase (CRLS1)

Linked pathways:
Glycolysis via Dihydroxyacetone phosphate

Proteins:
Phosphatidate cytidylyltransferase 2 (CDS2, O95674); Cardiolipin synthase (CRLS1, Q9UJA2); CDP-diacylglycerol--glycerol-3-phosphate 3-phosphatidyltransferase, mitochondrial (PGS1, Q32NB8); Glycerol-3-phosphate acyltransferase 1, mitochondrial (GPAM, Q9HCL2); Glycerol-3-phosphate dehydrogenase [NAD(+)], cytoplasmic (GPD1, P21695); Phosphatidylglycerophosphatase and protein-tyrosine phosphatase 1 (PTPMT1, Q8WUK0); 1-acyl-sn-glycerol-3-phosphate acyltransferase epsilon (AGPAT5, Q9NUQ2)

Metabolites:
(9Z,11Z)-Octadecadienoyl-CoA; Anteisotridecanoyl-CoA; CDP-DG(a-13:0/18:2(9Z,11Z)); CDP-DG(i-14:0/i-18:0); CL(a-13:0/18:2(9Z,11Z)/i-14:0/i-18:0); Coenzyme A; Cytidine monophosphate; Cytidine triphosphate; Dihydroxyacetone phosphate; Glycerol 3-phosphate; Hydrogen Ion; LPA(a-13:0/0:0); NAD; NADH; PA(a-13:0/18:2(9Z,11Z)); PG(a-13:0/18:2(9Z,11Z)); PGP(a-13:0/18:2(9Z,11Z)); Phosphate; Pyrophosphate; Water

References:
PMID 16678169, PMID 21173190, PMID 22409430, PMID 18238778, PMID 16460752, PMID 24549054, PMID 7772607, PMID 14702039, PMID 17974005